Path2Models BMID000000142437: Toluene degradation
Organism: Chlamydia trachomatis serovar G (strain G/11222)
1 reaction and 1 gene.
The model assigns no subsystems; reactions are grouped by the KEGG pathway of their KEGG reaction, so a group may be only a fragment of its pathway. Arrows are two-way because the pipeline did not curate directions.

reaction | equation | compartment | EC | gene rule | PMID
Toluene,NADPH:oxogen oxidoreductase (3-hydroxylating) | H2O + 3-phenylphenol + NADP(+) ⇌ H(+) + dioxygen + NADPH + toluene | intracellular | 1.14.13.- | G11222_03150 | -